Aromatic Compound degradation in an organism or community that the file does not name
Subsystem of CL_bin_11_pep (JianfengLiu1/Biohydrogen_GEMs_iMeta), a genome-scale metabolic model of an organism or community that the file does not name. It holds 4 reactions and 1 gene.
The model file names no subsystems; reactions are grouped by the subsystem or pathway that their identifiers have in BiGG, VMH, KEGG or MetaCyc, so a group may be only a fragment of its pathway.

1. 4-hydroxybenzoate--coenzyme A ligase (BCOALIG2), EC 6.2.1.27
   4-Hydroxybenzoate + ATP + Coenzyme A -> 4 hydroxybenoyl CoA + AMP + Diphosphate  (cytosol)

2. Succinyl:4-hydroxybenzoate CoA transferase (SUCBZT2)
   4-Hydroxybenzoate + Succinyl-CoA <-> 4 hydroxybenoyl CoA + Succinate  (cytosol)
   Genes: CL_bin_11_GM000120

3. Succinyl:benzoate CoA transferase (SUCBZT1)
   Benzoate + 4 H+ + Succinyl-CoA <-> Benzoyl-CoA + Succinate  (cytosol)
   Genes: CL_bin_11_GM000120

4. Benzoylsuccinyl-CoA thiolase (BSCT)
   Coenzyme A + 4 H+ + O-Succinylbenzoyl-CoA <-> Benzoyl-CoA + Succinyl-CoA  (cytosol)